One subsystem of PlantCoreMetabolism v2.0.0 (sshameer/DielLeafModeling), a genome-scale metabolic model of an organism or community that the file does not name: 4 reactions.

- CPD1F-130 + 2 Reduced_ferredoxins + OXYGEN-MOLECULE + 2 H+ -> H2O + 2 Oxidized_ferredoxins + CPD1F-131 in the plastid. RXN-7978:NIL (EC 1.14.13.90), no gene assigned.
- CPD1F-131 + 2 Reduced_ferredoxins + OXYGEN-MOLECULE + 2 H+ -> CPD1F-133 + H2O + 2 Oxidized_ferredoxins in the plastid. RXN-7979:NIL (EC 1.14.13.90), no gene assigned.
- CPD1F-133 + L-Ascorbate -> CPD1F-131 + H2O + L-DEHYDRO-ASCORBATE in the plastid. RXN-7984:NIL (EC 1.10.99.3), no gene assigned.
- CPD1F-131 + L-Ascorbate -> CPD1F-130 + H2O + L-DEHYDRO-ASCORBATE in the plastid. RXN-7985:NIL (EC 1.10.99.3), no gene assigned.

Subsystem: xanthophyllcycle